phospholipid biosynthesis CL(16:1(9Z)/19:0cycv8c/16:1(9Z)/19:0cycv8c) (PW001626)

Organism: Escherichia coli K-12 MG1655
Source: ECMDB

Proteins:
1-acyl-sn-glycerol-3-phosphate acyltransferase (plsC, b3018, P26647); Acyl carrier protein (acpP, b1094, P0A6A8); CDP-diacylglycerol--glycerol-3-phosphate 3-phosphatidyltransferase (pgsA, b1912, P0ABF8); CDP-diacylglycerol--serine O-phosphatidyltransferase (pssA, b2585, P23830); Cardiolipin synthase (cls, b1249, P0A6H8); Cardiolipin synthase C (clsC, b1046, P75919); Glycerol-3-phosphate acyltransferase (plsB, b4041, P0A7A7); Glycerol-3-phosphate dehydrogenase [NAD(P)+] (gpsA, b3608, P0A6S7); Phosphatidate cytidylyltransferase (cdsA, b0175, P0ABG1); Phosphatidylglycerophosphatase A (pgpA, b0418, P18200); Phosphatidylglycerophosphatase B (pgpB, b1278, P0A924); Putative cardiolipin synthase ybhO (ybhO, b0789, P0AA84)

Metabolites:
CDP-DG(19:1(9Z)/18:1(9Z)); CL(16:1(9Z)/19:0cycv8c/16:1(9Z)/19:0cycv8c); Carbon dioxide; Coenzyme A; Cytidine monophosphate; Cytidine triphosphate; DG(19:1(9Z)/18:1(9Z)/0:0); Dihydroxyacetone phosphate; Ethanolamine; Glycerol; Glycerol 3-phosphate; Hydrogen ion; L-Serine; LPA(18:1(9Z)/0:0); NADP; NADPH; Octadecenoyl-CoA (N-C18:1CoA); PE(19:iso/19:iso); PG(16:1(9Z)/16:1(9Z)); PGP(16:1(9Z)/16:1(9Z)); PGP(18:1(9Z)/18:1(9Z)); PS(19:iso/18:1(9Z)); PS(19:iso/19:iso); Phosphate; Pyrophosphate; Stearoyl-CoA; Water

Reactions of these enzymes among the pathway's metabolites:
1. Dihydroxyacetone phosphate + Hydrogen Ion + NADPH => NADP + Glycerol 3-phosphate; enzyme: Glycerol-3-phosphate dehydrogenase [NAD(P)+] (gpsA)
2. DG(19:1(9Z)/18:1(9Z)/0:0) + Hydrogen Ion + Cytidine triphosphate => Pyrophosphate + CDP-DG(19:1(9Z)/18:1(9Z)); enzyme: Phosphatidate cytidylyltransferase (cdsA)
3. CDP-DG(19:1(9Z)/18:1(9Z)) + Glycerol 3-phosphate => Hydrogen Ion + Cytidine monophosphate + PGP(18:1(9Z)/18:1(9Z)); enzyme: CDP-diacylglycerol--glycerol-3-phosphate 3-phosphatidyltransferase (pgsA)
4. Water + PGP(16:1(9Z)/16:1(9Z)) => Phosphate + PG(16:1(9Z)/16:1(9Z)); enzyme: Phosphatidylglycerophosphatase A (pgpA), Phosphatidylglycerophosphatase B (pgpB)